Glycolysis / Gluconeogenesis in Helicobacter cinaedi CCUG 18818 ATCC BAA 847
Subsystem of EMBL GEMs Helicobacter cinaedi CCUG 18818 ATCC BAA 847, a genome-scale metabolic model of Helicobacter cinaedi CCUG 18818 ATCC BAA 847. It holds 12 reactions and 12 genes.
The model file names no subsystems; reactions are grouped by the subsystem or pathway that their identifiers have in BiGG, VMH, KEGG or MetaCyc, so a group may be only a fragment of its pathway.

reaction | equation | compartment | EC | gene rule | PMID
Alcohol dehydrogenase (ethanol, NADP) | Ethanol + NADP+ <=> Acetaldehyde + H+ + NADPH | cytosol | 1.1.1.1, 1.1.1.184, 1.1.1.2 | WP_002956101.1 | -
Enolase | D-Glycerate 2-phosphate <=> H2O + Phosphoenolpyruvate | cytosol | 4.2.1.11 | WP_002957269.1 | -
L-lactate dehydrogenase | L-Lactate + NAD+ <=> H+ + NADH + Pyruvate | cytosol | 1.1.1.27 | - | -
Phosphoenolpyruvate synthase | ATP + H2O + Pyruvate => AMP + 2 H+ + Phosphoenolpyruvate + Phosphate | cytosol | 2.7.9.2 | WP_002957119.1 or WP_015453489.1 | -
Glucose-6-phosphate isomerase | D-Glucose 6-phosphate <=> D-Fructose 6-phosphate | cytosol | 5.3.1.9 | WP_002955394.1 | -
Phosphofructokinase (ppi-dependent | D-Fructose 6-phosphate + Diphosphate => D-Fructose 1,6-bisphosphate + H+ + Phosphate | cytosol | 2.7.1.90 | - | -
Fructose-bisphosphate aldolase | D-Fructose 1,6-bisphosphate <=> Dihydroxyacetone phosphate + Glyceraldehyde 3-phosphate | cytosol | 4.1.2.13 | WP_015453356.1 | -
Triose-phosphate isomerase | Dihydroxyacetone phosphate <=> Glyceraldehyde 3-phosphate | cytosol | 5.3.1.1 | WP_002955889.1 | -
Glyceraldehyde-3-phosphate dehydrogenase | Glyceraldehyde 3-phosphate + NAD+ + Phosphate <=> 3-Phospho-D-glyceroyl phosphate + H+ + NADH | cytosol | 1.2.1.59 | WP_002955396.1 or WP_002956080.1 | -
Phosphoglycerate kinase | 3-Phospho-D-glycerate + ATP <=> 3-Phospho-D-glyceroyl phosphate + ADP | cytosol | 2.7.2.3 | WP_002956218.1 | -
Fructose-bisphosphatase | D-Fructose 1,6-bisphosphate + H2O => D-Fructose 6-phosphate + Phosphate | cytosol | 3.1.3.11 | WP_015453288.1 | -
Phosphoglycerate mutase | D-Glycerate 2-phosphate <=> 3-Phospho-D-glycerate | cytosol | 5.4.2.12 | WP_002956107.1 | -

Genes: WP_002956101.1, WP_002957269.1, WP_015453356.1, WP_015453288.1, WP_002955396.1, WP_002956080.1, WP_002955394.1, WP_002956218.1, WP_002956107.1, WP_002957119.1, WP_015453489.1, WP_002955889.1